A KEGG organism pathway
Organism: Erwinia amylovora CFBP1430 (Prokaryotes > Bacteria > Enterobacteria > Erwinia)
The steps and any description are KEGG's general ones. This genome's genes are matched to them by orthology.

## Reactions
trans-3-Chloro-2-propene-1-ol => trans-3-Chloroallyl aldehyde. trans-3-Chloro-2-propene-1-ol + NAD+ <=> trans-3-Chloroallyl aldehyde + NADH + H+ (R05233, EC 1.1.1.1). Catalysed by S-(hydroxymethyl)glutathione dehydrogenase / alcohol dehydrogenase: adhC1 (EAMY_2294); acetaldehyde dehydrogenase / alcohol dehydrogenase: adhE3 (EAMY_1942); alcohol dehydrogenase, propanol-preferring: adhP (EAMY_1054).
cis-3-Chloro-2-propene-1-ol => cis-3-Chloroallyl aldehyde. cis-3-Chloro-2-propene-1-ol + NAD+ <=> cis-3-Chloroallyl aldehyde + NADH + H+ (R05234, EC 1.1.1.1). Catalysed by S-(hydroxymethyl)glutathione dehydrogenase / alcohol dehydrogenase: adhC1; acetaldehyde dehydrogenase / alcohol dehydrogenase: adhE3; alcohol dehydrogenase, propanol-preferring: adhP.

The pathway described above: Chloroalkane and chloroalkene degradation - Erwinia amylovora CFBP1430
KEGG pathway eam00625
Class: Metabolism > Xenobiotics biodegradation and metabolism
